# Fatty acid degradation - Alteromonas mediterranea DE1
KEGG pathway amaa00071
Organism: Alteromonas mediterranea DE1 (Prokaryotes > Bacteria > other Gammaproteobacteria > Alteromonas)
Projected from a reference pathway through KEGG orthologs, so not all of it need apply to this organism.
Class: Metabolism > Lipid metabolism

beta-Oxidation (module M00087, complete in this genome)
(1) Palmitoyl-CoA => trans-Hexadec-2-enoyl-CoA. Palmitoyl-CoA + FAD <=> trans-Hexadec-2-enoyl-CoA + FADH2 (R01279, EC 1.3.8.7, 1.3.99.-). Catalysed by acyl-CoA dehydrogenase: amad1_00600, amad1_11760; acyl-CoA dehydrogenase: fadE (amad1_11270), amad1_14245.
(2) trans-Hexadec-2-enoyl-CoA <=> (S)-3-Hydroxyhexadecanoyl-CoA. (S)-3-Hydroxyhexadecanoyl-CoA <=> trans-Hexadec-2-enoyl-CoA + H2O (R04738, EC 4.2.1.17). Catalysed by 3-hydroxyacyl-CoA dehydrogenase / enoyl-CoA hydratase / 3-hydroxybutyryl-CoA epimerase: fadJ (amad1_06670); 3-hydroxyacyl-CoA dehydrogenase / enoyl-CoA hydratase / 3-hydroxybutyryl-CoA epimerase / enoyl-CoA isomerase: fadB (amad1_02940).
(3) (S)-3-Hydroxyhexadecanoyl-CoA <=> 3-Oxopalmitoyl-CoA. (S)-3-Hydroxyhexadecanoyl-CoA + NAD+ <=> 3-Oxopalmitoyl-CoA + NADH + H+ (R04737, EC 1.1.1.35). Catalysed by 3-hydroxyacyl-CoA dehydrogenase / enoyl-CoA hydratase / 3-hydroxybutyryl-CoA epimerase: fadJ; 3-hydroxyacyl-CoA dehydrogenase / enoyl-CoA hydratase / 3-hydroxybutyryl-CoA epimerase / enoyl-CoA isomerase: fadB; 3-hydroxyacyl-CoA dehydrogenase: amad1_09180.
(4) 3-Oxopalmitoyl-CoA <=> Tetradecanoyl-CoA + Acetyl-CoA. Tetradecanoyl-CoA + Acetyl-CoA <=> CoA + 3-Oxopalmitoyl-CoA (R03991, EC 2.3.1.16). Catalysed by acetyl-CoA acyltransferase: fadA (amad1_02935), fadI (amad1_06665), amad1_09185.
(5) Tetradecanoyl-CoA => trans-Tetradec-2-enoyl-CoA. Tetradecanoyl-CoA + FAD <=> trans-Tetradec-2-enoyl-CoA + FADH2 (R03990, EC 1.3.8.7, 1.3.99.-). Catalysed by acyl-CoA dehydrogenase: amad1_00600, amad1_11760; acyl-CoA dehydrogenase: fadE, amad1_14245.
(6) trans-Tetradec-2-enoyl-CoA <=> (S)-3-Hydroxytetradecanoyl-CoA. (S)-3-Hydroxytetradecanoyl-CoA <=> trans-Tetradec-2-enoyl-CoA + H2O (R04740, EC 4.2.1.17). Catalysed by 3-hydroxyacyl-CoA dehydrogenase / enoyl-CoA hydratase / 3-hydroxybutyryl-CoA epimerase: fadJ; 3-hydroxyacyl-CoA dehydrogenase / enoyl-CoA hydratase / 3-hydroxybutyryl-CoA epimerase / enoyl-CoA isomerase: fadB.
(7) (S)-3-Hydroxytetradecanoyl-CoA <=> 3-Oxotetradecanoyl-CoA. (S)-3-Hydroxytetradecanoyl-CoA + NAD+ <=> 3-Oxotetradecanoyl-CoA + NADH (R04739, EC 1.1.1.35). Catalysed by 3-hydroxyacyl-CoA dehydrogenase / enoyl-CoA hydratase / 3-hydroxybutyryl-CoA epimerase: fadJ; 3-hydroxyacyl-CoA dehydrogenase / enoyl-CoA hydratase / 3-hydroxybutyryl-CoA epimerase / enoyl-CoA isomerase: fadB; 3-hydroxyacyl-CoA dehydrogenase: amad1_09180.
(8) 3-Oxotetradecanoyl-CoA <=> Lauroyl-CoA + Acetyl-CoA. Lauroyl-CoA + Acetyl-CoA <=> CoA + 3-Oxotetradecanoyl-CoA (R03858, EC 2.3.1.16). Catalysed by acetyl-CoA acyltransferase: fadA, fadI, amad1_09185.
(9) Lauroyl-CoA => 2-trans-Dodecenoyl-CoA. Lauroyl-CoA + FAD <=> 2-trans-Dodecenoyl-CoA + FADH2 (R03857, EC 1.3.8.7, 1.3.99.-). Catalysed by acyl-CoA dehydrogenase: amad1_00600, amad1_11760; acyl-CoA dehydrogenase: fadE, amad1_14245.
(10) 2-trans-Dodecenoyl-CoA <=> (S)-3-Hydroxydodecanoyl-CoA. (S)-3-Hydroxydodecanoyl-CoA <=> 2-trans-Dodecenoyl-CoA + H2O (R04170, EC 4.2.1.17). Catalysed by 3-hydroxyacyl-CoA dehydrogenase / enoyl-CoA hydratase / 3-hydroxybutyryl-CoA epimerase: fadJ; 3-hydroxyacyl-CoA dehydrogenase / enoyl-CoA hydratase / 3-hydroxybutyryl-CoA epimerase / enoyl-CoA isomerase: fadB.
(11) (S)-3-Hydroxydodecanoyl-CoA <=> 3-Oxododecanoyl-CoA. (S)-3-Hydroxydodecanoyl-CoA + NAD+ <=> 3-Oxododecanoyl-CoA + NADH + H+ (R04741, EC 1.1.1.35). Catalysed by 3-hydroxyacyl-CoA dehydrogenase / enoyl-CoA hydratase / 3-hydroxybutyryl-CoA epimerase: fadJ; 3-hydroxyacyl-CoA dehydrogenase / enoyl-CoA hydratase / 3-hydroxybutyryl-CoA epimerase / enoyl-CoA isomerase: fadB; 3-hydroxyacyl-CoA dehydrogenase: amad1_09180.
(12) 3-Oxododecanoyl-CoA <=> Decanoyl-CoA + Acetyl-CoA. Decanoyl-CoA + Acetyl-CoA <=> CoA + 3-Oxododecanoyl-CoA (R04742, EC 2.3.1.16). Catalysed by acetyl-CoA acyltransferase: fadA, fadI, amad1_09185.
(13) Decanoyl-CoA => trans-Dec-2-enoyl-CoA. Decanoyl-CoA + FAD <=> trans-Dec-2-enoyl-CoA + FADH2 (R04754, EC 1.3.8.7, 1.3.99.-). Catalysed by acyl-CoA dehydrogenase: amad1_00600, amad1_11760; acyl-CoA dehydrogenase: fadE, amad1_14245.
(14) trans-Dec-2-enoyl-CoA <=> (S)-Hydroxydecanoyl-CoA. (S)-Hydroxydecanoyl-CoA <=> trans-Dec-2-enoyl-CoA + H2O (R04744, EC 4.2.1.17). Catalysed by 3-hydroxyacyl-CoA dehydrogenase / enoyl-CoA hydratase / 3-hydroxybutyryl-CoA epimerase: fadJ; 3-hydroxyacyl-CoA dehydrogenase / enoyl-CoA hydratase / 3-hydroxybutyryl-CoA epimerase / enoyl-CoA isomerase: fadB.
(15) (S)-Hydroxydecanoyl-CoA <=> 3-Oxodecanoyl-CoA. (S)-Hydroxydecanoyl-CoA + NAD+ <=> 3-Oxodecanoyl-CoA + NADH + H+ (R04743, EC 1.1.1.35). Catalysed by 3-hydroxyacyl-CoA dehydrogenase: amad1_09180.
(16) 3-Oxodecanoyl-CoA <=> Octanoyl-CoA + Acetyl-CoA. Octanoyl-CoA + Acetyl-CoA <=> CoA + 3-Oxodecanoyl-CoA (R03778, EC 2.3.1.16). Catalysed by acetyl-CoA acyltransferase: fadA, fadI, amad1_09185.
(17) Octanoyl-CoA => trans-Oct-2-enoyl-CoA. Octanoyl-CoA + FAD <=> trans-Oct-2-enoyl-CoA + FADH2 (R03777, EC 1.3.8.7, 1.3.99.-). Catalysed by acyl-CoA dehydrogenase: amad1_00600, amad1_11760; acyl-CoA dehydrogenase: fadE, amad1_14245.
(18) trans-Oct-2-enoyl-CoA <=> (S)-3-Hydroxyoctanoyl-CoA. (S)-3-Hydroxyoctanoyl-CoA <=> trans-Oct-2-enoyl-CoA + H2O (R04746, EC 4.2.1.17). Catalysed by 3-hydroxyacyl-CoA dehydrogenase / enoyl-CoA hydratase / 3-hydroxybutyryl-CoA epimerase: fadJ; 3-hydroxyacyl-CoA dehydrogenase / enoyl-CoA hydratase / 3-hydroxybutyryl-CoA epimerase / enoyl-CoA isomerase: fadB.
(19) (S)-3-Hydroxyoctanoyl-CoA <=> 3-Oxooctanoyl-CoA. (S)-3-Hydroxyoctanoyl-CoA + NAD+ <=> 3-Oxooctanoyl-CoA + NADH + H+ (R04745, EC 1.1.1.35). Catalysed by 3-hydroxyacyl-CoA dehydrogenase / enoyl-CoA hydratase / 3-hydroxybutyryl-CoA epimerase: fadJ; 3-hydroxyacyl-CoA dehydrogenase / enoyl-CoA hydratase / 3-hydroxybutyryl-CoA epimerase / enoyl-CoA isomerase: fadB; 3-hydroxyacyl-CoA dehydrogenase: amad1_09180.
(20) 3-Oxooctanoyl-CoA <=> Hexanoyl-CoA + Acetyl-CoA. Hexanoyl-CoA + Acetyl-CoA <=> CoA + 3-Oxooctanoyl-CoA (R04747, EC 2.3.1.16). Catalysed by acetyl-CoA acyltransferase: fadA, fadI, amad1_09185.
(21) Hexanoyl-CoA => trans-Hex-2-enoyl-CoA. Hexanoyl-CoA + FAD <=> trans-Hex-2-enoyl-CoA + FADH2 (R04751, EC 1.3.8.7, 1.3.99.-). Catalysed by acyl-CoA dehydrogenase: amad1_00600, amad1_11760; acyl-CoA dehydrogenase: fadE, amad1_14245.
(22) trans-Hex-2-enoyl-CoA <=> (S)-Hydroxyhexanoyl-CoA. (S)-Hydroxyhexanoyl-CoA <=> trans-Hex-2-enoyl-CoA + H2O (R04749, EC 4.2.1.17). Catalysed by 3-hydroxyacyl-CoA dehydrogenase / enoyl-CoA hydratase / 3-hydroxybutyryl-CoA epimerase: fadJ; 3-hydroxyacyl-CoA dehydrogenase / enoyl-CoA hydratase / 3-hydroxybutyryl-CoA epimerase / enoyl-CoA isomerase: fadB.
(23) (S)-Hydroxyhexanoyl-CoA <=> 3-Oxohexanoyl-CoA. (S)-Hydroxyhexanoyl-CoA + NAD+ <=> 3-Oxohexanoyl-CoA + NADH + H+ (R04748, EC 1.1.1.35). Catalysed by 3-hydroxyacyl-CoA dehydrogenase / enoyl-CoA hydratase / 3-hydroxybutyryl-CoA epimerase: fadJ; 3-hydroxyacyl-CoA dehydrogenase / enoyl-CoA hydratase / 3-hydroxybutyryl-CoA epimerase / enoyl-CoA isomerase: fadB; 3-hydroxyacyl-CoA dehydrogenase: amad1_09180.
(24) 3-Oxohexanoyl-CoA <=> Butanoyl-CoA + Acetyl-CoA. Acetyl-CoA + Butanoyl-CoA <=> CoA + 3-Oxohexanoyl-CoA (R01177, EC 2.3.1.16, 2.3.1.9). Catalysed by acetyl-CoA C-acetyltransferase: amad1_08490, amad1_09185; acetyl-CoA acyltransferase: fadA, fadI, amad1_09185.
(25) Butanoyl-CoA => Crotonoyl-CoA. Butanoyl-CoA + FAD <=> FADH2 + Crotonoyl-CoA (R01175, EC 1.3.8.7, 1.3.99.-). Catalysed by acyl-CoA dehydrogenase: amad1_00600, amad1_11760; acyl-CoA dehydrogenase: fadE, amad1_14245.
(26) Crotonoyl-CoA <=> (S)-3-Hydroxybutanoyl-CoA. (S)-3-Hydroxybutanoyl-CoA <=> Crotonoyl-CoA + H2O (R03026, EC 4.2.1.17). Catalysed by 3-hydroxyacyl-CoA dehydrogenase / enoyl-CoA hydratase / 3-hydroxybutyryl-CoA epimerase: fadJ; 3-hydroxyacyl-CoA dehydrogenase / enoyl-CoA hydratase / 3-hydroxybutyryl-CoA epimerase / enoyl-CoA isomerase: fadB.
(27) (S)-3-Hydroxybutanoyl-CoA <=> Acetoacetyl-CoA. (S)-3-Hydroxybutanoyl-CoA + NAD+ <=> Acetoacetyl-CoA + NADH + H+ (R01975, EC 1.1.1.35). Catalysed by 3-hydroxyacyl-CoA dehydrogenase / enoyl-CoA hydratase / 3-hydroxybutyryl-CoA epimerase: fadJ; 3-hydroxyacyl-CoA dehydrogenase / enoyl-CoA hydratase / 3-hydroxybutyryl-CoA epimerase / enoyl-CoA isomerase: fadB; 3-hydroxyacyl-CoA dehydrogenase: amad1_09180.
(28) Acetoacetyl-CoA <=> Acetyl-CoA. 2 Acetyl-CoA <=> CoA + Acetoacetyl-CoA (R00238, EC 2.3.1.16, 2.3.1.9). Catalysed by acetyl-CoA C-acetyltransferase: amad1_08490, amad1_09185; acetyl-CoA acyltransferase: fadA, fadI, amad1_09185.

Further reactions
  Hexadecanoic acid <=> Palmitoyl-CoA. ATP + Hexadecanoic acid + CoA <=> AMP + Palmitoyl-CoA + Diphosphate (R01280, EC 6.2.1.3). Catalysed by long-chain-fatty-acid---CoA ligase: amad1_03620, amad1_11945, amad1_12710, amad1_12970.
  (S)-3-Hydroxybutanoyl-CoA <=> (R)-3-Hydroxybutanoyl-CoA (R03276, EC 5.1.2.3). Catalysed by 3-hydroxyacyl-CoA dehydrogenase / enoyl-CoA hydratase / 3-hydroxybutyryl-CoA epimerase: fadJ; 3-hydroxyacyl-CoA dehydrogenase / enoyl-CoA hydratase / 3-hydroxybutyryl-CoA epimerase / enoyl-CoA isomerase: fadB.
  cis,cis-3,6-Dodecadienoyl-CoA <=> trans,cis-Lauro-2,6-dienoyl-CoA (R04756, EC 5.3.3.8). Catalysed by 3-hydroxyacyl-CoA dehydrogenase / enoyl-CoA hydratase / 3-hydroxybutyryl-CoA epimerase / enoyl-CoA isomerase: fadB.
  Primary alcohol <=> Aldehyde. Primary alcohol + NAD+ <=> Aldehyde + NADH + H+ (R00623, EC 1.1.1.1). Catalysed by S-(hydroxymethyl)glutathione dehydrogenase / alcohol dehydrogenase: amad1_15435.
  Aldehyde <=> Fatty acid. Aldehyde + NAD+ + H2O <=> Fatty acid + NADH + H+ (R00631, EC 1.2.1.3). Catalysed by aldehyde dehydrogenase (NAD+): amad1_02675.

Compounds on the reference map, across all species
CoA; Acetyl-CoA; Aldehyde; Butanoyl-CoA; Palmitoyl-CoA; Fatty acid; Primary alcohol; Acyl-carrier protein; Hexadecanoic acid; Acetoacetyl-CoA; Reduced rubredoxin; Oxidized rubredoxin; Glutarate; Hexadecanal; Glutaryl-CoA; Long-chain fatty acid; 1-Hexadecanol; Crotonoyl-CoA; (S)-3-Hydroxybutanoyl-CoA; Alkane; Lauroyl-CoA; Octanoyl-CoA; Tetradecanoyl-CoA; L-Palmitoylcarnitine; 2-trans-Dodecenoyl-CoA; omega-Hydroxy fatty acid; (R)-3-Hydroxybutanoyl-CoA; alpha-Hydroxy fatty acid; (S)-3-Hydroxyhexadecanoyl-CoA; 3-Oxopalmitoyl-CoA; (S)-3-Hydroxytetradecanoyl-CoA; 3-Oxotetradecanoyl-CoA; (S)-3-Hydroxydodecanoyl-CoA; 3-Oxododecanoyl-CoA; (S)-Hydroxydecanoyl-CoA; 3-Oxodecanoyl-CoA; (S)-3-Hydroxyoctanoyl-CoA; 3-Oxooctanoyl-CoA; (S)-Hydroxyhexanoyl-CoA; 3-Oxohexanoyl-CoA; Hexanoyl-CoA; trans-Hex-2-enoyl-CoA; trans-Hexadec-2-enoyl-CoA; trans-Tetradec-2-enoyl-CoA; Decanoyl-CoA; trans-Dec-2-enoyl-CoA; trans-Oct-2-enoyl-CoA; trans,cis-Lauro-2,6-dienoyl-CoA; cis,cis-3,6-Dodecadienoyl-CoA; Long-chain acyl-[acyl-carrier protein]

Modules complete in this genome
  beta-Oxidation, acyl-CoA synthesis (M00086)
  beta-Oxidation (M00087)

Related pathways
  Citrate cycle (TCA cycle); Fatty acid biosynthesis; Glycerolipid metabolism; Glyoxylate and dicarboxylate metabolism; Butanoate metabolism
